Cardiolipin Biosynthesis CL(a-13:0/i-15:0/a-21:0/i-18:0) (SMP0046306, PW047212)

Organism: Homo sapiens
Category: Disease

Steps
1. NADH + Dihydroxyacetone phosphate + Hydrogen Ion => NAD + Glycerol 3-phosphate; enzyme: Glycerol-3-phosphate dehydrogenase [NAD(+)], cytoplasmic (GPD1)
2. Anteisotridecanoyl-CoA + Glycerol 3-phosphate => Coenzyme A + LPA(a-13:0/0:0); enzyme: Glycerol-3-phosphate acyltransferase 1, mitochondrial (GPAM)
3. Isopentadecanoyl-CoA + LPA(a-13:0/0:0) => Coenzyme A + PA(a-13:0/i-15:0); enzyme: 1-acyl-sn-glycerol-3-phosphate acyltransferase epsilon (AGPAT5)
4. Cytidine triphosphate + PA(a-13:0/i-15:0) => CDP-DG(a-13:0/i-15:0) + Pyrophosphate; enzyme: Phosphatidate cytidylyltransferase 2 (CDS2); EC 2.7.7.41
5. CDP-DG(a-13:0/i-15:0) + Glycerol 3-phosphate => Cytidine monophosphate + PGP(a-13:0/i-15:0); enzyme: CDP-diacylglycerol--glycerol-3-phosphate 3-phosphatidyltransferase, mitochondrial (PGS1); EC 2.7.8.5
6. Water + PGP(a-13:0/i-15:0) => PG(a-13:0/i-15:0) + Phosphate; enzyme: Phosphatidylglycerophosphatase and protein-tyrosine phosphatase 1 (PTPMT1)
7. PG(a-13:0/i-15:0) + CDP-DG(a-21:0/i-18:0) => Cytidine monophosphate + CL(a-13:0/i-15:0/a-21:0/i-18:0); enzyme: Cardiolipin synthase (CRLS1)

Linked pathways
Glycolysis via Dihydroxyacetone phosphate

Proteins
Phosphatidate cytidylyltransferase 2 (CDS2, O95674); Cardiolipin synthase (CRLS1, Q9UJA2); CDP-diacylglycerol--glycerol-3-phosphate 3-phosphatidyltransferase, mitochondrial (PGS1, Q32NB8); Glycerol-3-phosphate acyltransferase 1, mitochondrial (GPAM, Q9HCL2); Glycerol-3-phosphate dehydrogenase [NAD(+)], cytoplasmic (GPD1, P21695); Phosphatidylglycerophosphatase and protein-tyrosine phosphatase 1 (PTPMT1, Q8WUK0); 1-acyl-sn-glycerol-3-phosphate acyltransferase epsilon (AGPAT5, Q9NUQ2)

Metabolites
Anteisotridecanoyl-CoA; CDP-DG(a-13:0/i-15:0); CDP-DG(a-21:0/i-18:0); CL(a-13:0/i-15:0/a-21:0/i-18:0); Coenzyme A; Cytidine monophosphate; Cytidine triphosphate; Dihydroxyacetone phosphate; Glycerol 3-phosphate; Hydrogen Ion; Isopentadecanoyl-CoA; LPA(a-13:0/0:0); NAD; NADH; PA(a-13:0/i-15:0); PG(a-13:0/i-15:0); PGP(a-13:0/i-15:0); Phosphate; Pyrophosphate; Water

Summary
Cardiolipin (CL) is an important component of the inner mitochondrial membrane where it constitutes about 20% of the total lipid composition. It is essential for the optimal function of numerous enzymes that are involved in mitochondrial energy metabolism. (Wikipedia) Cardiolipin biosynthesis occurs mainly in the mitochondria, but there also exists an alternative synthesis route for CDP-diacylglycerol that takes place in the endoplasmic reticulum. This second route may supplement this pathway. All membrane-localized enzymes are coloured dark green in the image. First, dihydroxyacetone phosphate (or glycerone phosphate) from glycolysis is used by the cytosolic enzyme glycerol-3-phosphate dehydrogenase [NAD(+)] to synthesize sn-glycerol 3-phosphate. Second, the mitochondrial outer membrane enzyme glycerol-3-phosphate acyltransferase esterifies an acyl-group to the sn-1 position of sn-glycerol 3-phosphate to form 1-acyl-sn-glycerol 3-phosphate (lysophosphatidic acid or LPA). Third, the enzyme 1-acyl-sn-glycerol-3-phosphate acyltransferase converts LPA into phosphatidic acid (PA or 1,2-diacyl-sn-glycerol 3-phosphate) by esterifying an acyl-group to the sn-2 position of the glycerol backbone. PA is then transferred to the inner mitochondrial membrane to continue cardiolipin synthesis. Fourth, magnesium-dependent phosphatidate cytidylyltransferase catalyzes the conversion of PA into CDP-diacylglycerol. Fifth, CDP-diacylglycerol--glycerol-3-phosphate 3-phosphatidyltransferase synthesizes phosphatidylglycerophosphate (PGP). Sixth, phosphatidylglycerophosphatase and protein-tyrosine phosphatase dephosphorylates PGP to form phosphatidylglycerol (PG). Last, cardiolipin synthase catalyzes the synthesis of cardiolipin by transferring a phosphatidyl group from a second CDP-diacylglycerol to PG. It requires a divalent metal cation cofactor. Newly synthesized cardiolipins undergo remodeling, a process carried out by the enzyme tafazzin. A mutated tafazzin gene disrupts this post-synthetic remodeling and causes Barth syndrome (BTHS), an X-linked human disease (PMID: 16973164). BTHS patients seem to lack acyl specificity and consequently, many potential cardiolipin species can exist (PMID: 16226238).

References
PMID 16678169, PMID 21173190, PMID 22409430, PMID 18238778, PMID 16460752, PMID 24549054, PMID 7772607, PMID 14702039, PMID 17974005